One subsystem of 1496.17442.PATRIC.KEGGprot.bhi (csbl/cdifficile_diet_interactions), a genome-scale metabolic model of an organism or community that the file does not name: 12 reactions and 18 genes.
The model file names no subsystems; reactions are grouped by the subsystem or pathway that their identifiers have in BiGG, VMH, KEGG or MetaCyc, so a group may be only a fragment of its pathway.
The model names genes by KEGG entries, such as cdf:CD630_14460. These are probably homologs, not this organism's own genes.

reaction | equation | compartment | EC | gene rule | PMID
Aminodeoxychorismate Synthase | L-Glutamine + Chorismate <=> ADC + L-Glutamate | cytosol | 2.6.1.85 | cdf:CD630_14460 or cdf:CD630_14450 | -
7,8-dihydrofolate synthetase | Dihydropteroate + ATP + L-Glutamate => Phosphate + Dihydrofolate + ADP + H+ | cytosol | 6.3.2.12, 6.3.2.17 | cdf:CD630_32530 or erm:EYR00_09860 | -
Aminodeoxychorismate Lyase | ADC => Pyruvate + H+ + ABEE | cytosol | 4.1.3.38 | cst:CLOST_1762 or cdf:CD630_14470 | -
(2-amino-4-hydroxy-7,8-dihydropteridin-6-yl)methyl-diphosphate:4-aminobenzoate 2-amino-4-hydroxydihydropteridine-6-methenyltransferase | ABEE + 2-Amino-4-hydroxy-6-hydroxymethyl-7-8-dihydropteridinediphosphate => PPi + Dihydropteroate | cytosol | 2.5.1.15 | pdc:CDIF630_01614 | -
Gtp 8,9-Hydrolase | H2O + GTP => Formamidopyrimidine nucleoside triphosphate + H+ | cytosol | 3.5.4.16 | ccoc:CCON33237_0885 or fva:FV113G1_34140 or cdf:CD630_14490 | -
Formamidopyrimidine Nucleoside Triphosphate Amidohydrolase | H2O + Formamidopyrimidine nucleoside triphosphate <=> 2,5-Diaminopyrimidine nucleoside triphosphate + Formate + H+ | cytosol | 3.5.4.16 | ccoc:CCON33237_0885 or fva:FV113G1_34140 or cdf:CD630_14490 | -
2,5-Diaminopyrimidine Nucleoside Triphosphate Mutase | 2,5-Diaminopyrimidine nucleoside triphosphate <=> 2,5-Diamino-6-(5'-triphosphoryl-3',4'-trihydroxy-2'-oxopentyl)- amino-4-oxopyrimidine | cytosol | 3.5.4.16 | ccoc:CCON33237_0885 or fva:FV113G1_34140 or cdf:CD630_14490 | -
2-Amino-4-Hydroxy-6-(Erythro-1,2,3-Trihydroxypropyl) Dihydropteridine Triphosphate Hydrolase | 2,5-Diamino-6-(5'-triphosphoryl-3',4'-trihydroxy-2'-oxopentyl)- amino-4-oxopyrimidine => H2O + 7,8-Dihydroneopterin 3'-triphosphate | cytosol | 3.5.4.16 | ccoc:CCON33237_0885 or fva:FV113G1_34140 or cdf:CD630_14490 | -
2-Amino-4-Hydroxy-6-(Erythro-1,2,3-Trihydroxypropyl) Dihydropteridine Triphosphate Phosphohydrolase (Alkaline Optimum) | 7,8-Dihydroneopterin 3'-triphosphate + 3 H2O => Dihydroneopterin + 3 Phosphate + 2 H+ | cytosol | 3.1.3.1 | pmo:Pmob_1448 or llm:llmg_1854 | -
Dihydroneopterin Aldolase | Dihydroneopterin <=> 6-hydroxymethyl dihydropterin + Glycolaldehyde | cytosol | 4.1.2.25 | cdc:CD196_1323 | -
2-amino-4-hydroxy-6-hydroxymethyldihydropteridine diphosphokinase | ATP + 6-hydroxymethyl dihydropterin <=> AMP + 2 H+ + 2-Amino-4-hydroxy-6-hydroxymethyl-7-8-dihydropteridinediphosphate | cytosol | 2.7.6.3 | cdf:CD630_14520 | -
Molybdenum Cofactor Biosynthesis Protein 1 | H2O + GTP => 8-amino-2,12,12-trihydroxy-4,4a,5a,6,9,10,11,11a,12,12a-decahydro-[1,3,2]dioxaphosphinino[4',5':5,6]pyrano[3,2-g]pteridine 2-oxide + PPi + H+ | cytosol | 4.1.99.18 | mmet:MCMEM_0835 or cdf:CD630_17130 or tba:TERMP_00930 or tphg:FUT81_11845 | -

Genes: cdf:CD630_32530, erm:EYR00_09860, pdc:CDIF630_01614, cdf:CD630_14460, cdf:CD630_14450, pmo:Pmob_1448, llm:llmg_1854, ccoc:CCON33237_0885, fva:FV113G1_34140, cdf:CD630_14490, mmet:MCMEM_0835, cdf:CD630_17130, tba:TERMP_00930, tphg:FUT81_11845, cst:CLOST_1762, cdf:CD630_14470, cdc:CD196_1323, cdf:CD630_14520

Subsystem: Folate biosynthesis